JX_bin_23_pep (JianfengLiu1/Biohydrogen_GEMs_iMeta): Pyrimidine metabolism
Organism: an organism or community that the file does not name
19 reactions and 4 genes.
The model file names no subsystems; reactions are grouped by the subsystem or pathway that their identifiers have in BiGG, VMH, KEGG or MetaCyc, so a group may be only a fragment of its pathway.

1. DATP:cytidine 5'-phosphotransferase, EC 2.7.1.48
   Cytidine + DATP -> CMP + DADP + H+  (cytosol)
   Genes: JX_bin_23_GM001018

2. DATP:uridine 5'-phosphotransferase, EC 2.7.1.48
   DATP + Uridine -> DADP + H+ + UMP  (cytosol)
   Genes: JX_bin_23_GM001018

3. DCMP deaminase, EC 3.5.4.12
   DCMP + H2O + H+ -> DUMP + Ammonium  (cytosol)
   Genes: JX_bin_23_GM000837

4. Thymidylate synthase (FAD dependent), EC 2.1.1.148
   DUMP + H+ + 5,10-Methylenetetrahydrofolate + NADPH -> DTMP + NADP+ + 5,6,7,8-Tetrahydrofolate  (cytosol)

5. DGTP:cytidine 5'-phosphotransferase, EC 2.7.1.48
   Cytidine + DGTP -> CMP + DGDP + H+  (cytosol)
   Genes: JX_bin_23_GM001018

6. DGTP:uridine 5'-phosphotransferase, EC 2.7.1.48
   DGTP + Uridine -> DGDP + H+ + UMP  (cytosol)
   Genes: JX_bin_23_GM001018

7. DTTP:cytidine 5'-phosphotransferase, EC 2.7.1.48
   Cytidine + DTTP -> CMP + DTDP + H+  (cytosol)
   Genes: JX_bin_23_GM001018

8. DTTP:uridine 5'-phosphotransferase, EC 2.7.1.48
   DTTP + Uridine -> DTDP + H+ + UMP  (cytosol)
   Genes: JX_bin_23_GM001018

9. RNTR3_2
   CTP + Reduced FMN -> DCTP + FMN C17H19N4O9P + H2O  (cytosol)
   Genes: JX_bin_23_GM000292

10. DCTP:cytidine 5'-phosphotransferase, EC 2.7.1.48
   Cytidine + DCTP -> CMP + DCDP + H+  (cytosol)
   Genes: JX_bin_23_GM001018

11. DCTP:uridine 5'-phosphotransferase, EC 2.7.1.48
   DCTP + Uridine -> DCDP + H+ + UMP  (cytosol)
   Genes: JX_bin_23_GM001018

12. RNTR4_2
   Reduced FMN + UTP -> DUTP + FMN C17H19N4O9P + H2O  (cytosol)
   Genes: JX_bin_23_GM000292

13. DUTP:cytidine 5'-phosphotransferase, EC 2.7.1.48
   Cytidine + DUTP <-> CMP + DUDP + H+  (cytosol)
   Genes: JX_bin_23_GM001018

14. DUTP:uridine 5'-phosphotransferase, EC 2.7.1.48
   DUTP + Uridine -> DUDP + H+ + UMP  (cytosol)
   Genes: JX_bin_23_GM001018

15. UTP:cytidine 5'-phosphotransferase, EC 2.7.1.48
   Cytidine + UTP -> CMP + H+ + UDP  (cytosol)
   Genes: JX_bin_23_GM001018

16. UTP:uridine 5'-phosphotransferase, EC 2.7.1.48
   Uridine + UTP -> H+ + UDP + UMP  (cytosol)
   Genes: JX_bin_23_GM001018

17. ITP:cytidine 5'-phosphotransferase, EC 2.7.1.48
   Cytidine + ITP -> CMP + H+ + IDP  (cytosol)
   Genes: JX_bin_23_GM001018

18. Pyruvate kinase(5), EC 2.7.1.40
   H+ + IDP + Phosphoenolpyruvate -> ITP + Pyruvate  (cytosol)
   Genes: JX_bin_23_GM000154

19. Uridine kinase (ITP:Uridine), EC 2.7.1.48
   ITP + Uridine -> H+ + IDP + UMP  (cytosol)
   Genes: JX_bin_23_GM001018

Genes: JX_bin_23_GM001018, JX_bin_23_GM000837, JX_bin_23_GM000154, JX_bin_23_GM000292